# Bacterial secretion system - Helicobacter pylori F16
KEGG pathway hef03070
Organism: Helicobacter pylori F16 (Prokaryotes > Bacteria > Campylobacterota > Helicobacter)
Projected from a reference pathway through KEGG orthologs, so not all of it need apply to this organism.
Class: Environmental Information Processing > Membrane transport

[Genes]
secD (HPF16_1455): preprotein translocase subunit SecD [K03072]
secF (HPF16_1456): preprotein translocase subunit SecF [K03074]
secE (HPF16_1140): preprotein translocase subunit SecE [K03073]
secG (HPF16_1189): preprotein translocase subunit SecG [K03075]
secY (HPF16_1231): preprotein translocase subunit SecY [K03076]
yajC (HPF16_1454): preprotein translocase subunit YajC [K03210]
yidC (HPF16_1346): putative inner membrane protein translocase component YidC [K03217]
secA (HPF16_0575): preprotein translocase subunit SecA [K03070; EC 7.4.2.8]
ftsY (HPF16_0598): cell division protein [K03110]
ffh (HPF16_1092): signal recognition particle protein [K03106; EC 3.6.5.4]
tatA (HPF16_0327): sec-independent protein translocase protein [K03116]
tatC (HPF16_0391): sec-independent translocase [K03117]
tatB (HPF16_0390): hypothetical protein [K03118]
vacA (HPF16_0872): vacuolating cytotoxin A [K11028]
virB11-4 (HPF16_1319): Type IV secretion system ATPase [K03196; EC 7.4.2.8]
virB11-2 (HPF16_0830): cag pathogenicity island protein [K03196; EC 7.4.2.8]
